SRR9219946.asm1 (Gibbons-Lab/2021_microbiome_course_data): Exchange and demand reactions
Organism: an organism or community that the file does not name
445 reactions.

Boundary reactions, cytosol, leaves the system: 2-Octaprenyl-6-hydroxyphenol; P-Cresol; Aminoacetaldehyde; Heme O C49H56FeN4O5; Lipoate (protein bound); Siroheme; 4-Hydroxy-benzyl alcohol.

Boundary reactions, extracellular space, both ways: (R)-Propane-1,2-diol; (S)-Propane-1,2-diol; 1,4-alpha-D-glucan; 1,5-Diaminopentane; 2',3'-Cyclic AMP; 2',3'-Cyclic CMP; 2',3'-Cyclic GMP; 2',3'-Cyclic UMP; 2,3-diaminopropionate; 2,5-diketo-D-gluconate; Meso-2,6-Diaminoheptanedioate; 2-Aminoethylphosphonate; 2-Dehydro-3-deoxy-D-gluconate; 2 Hydroxymethyl phenol; N 2 methyl 3 5 dinitrophenyl 4 methyl 3 5 dinitroaniline; D-Glycerate 2-phosphate; 3,4-Dihydroxyphenylacetaldehyde; N N bis 3 5 dinitrotolyl amine; 3 AMP; 3 CMP; Guanosine 3 phosphate; 3 Hydroxy 4 acetylthiobutanoic acid; 3-hydroxycinnamic acid; 3 Hydroxyphenylacetic acid C8H8O3; 3-(3-hydroxy-phenyl)propionate; 3-Methylbutanoic acid; 3-Oxoadipate; 3-Phospho-D-glycerate; 3 UMP; 4-Aminobutanoate; 4-aminobenzoyl-glutamate; 4-Amino-5-hydroxymethyl-2-methylpyrimidine; 4 Hydroxyphenylacetic acid C8H8O3; 4-Hydroxyphenylacetaldehyde; 4-Hydroxyphenylacetate; 4-Hydroxy-L-threonine; 5-Dehydro-D-gluconate; 5'-deoxyribose; 5-Methylthio-5-deoxy-D-ribulose 1-phosphate; 5-Methylthio-D-ribose; 6 Aminopenicillanic acid; 6 acetylthiohexanoic acid; L-alanine-D-glutamate-meso-2,6-diaminoheptanedioate-D-alanine; L-alanine-D-glutamate-meso-2,6-diaminoheptanedioate; L-alanine-D-glutamate; L-alanine-L-glutamate; Acetate; Acetoacetate; Acetaldehyde; N-Acetyl-D-galactosamine 1-phosphate; N-Acetyl-D-galactosamine; N-Acetyl-D-glucosamine 1-phosphate; N-Acetyl-D-glucosamine; N-Acetyl-D-mannosamine; N-Acetylmuramate; N-Acetylneuraminate; Cis-Aconitate; O-Acetyl-L-serine; R Acetoin; Adenine; Adenosine; Agmatine; Aminoimidazole-riboside; 2-Oxoglutarate; Beta-Alanine; Ala L asp L; Ala L glu L; Ala-L-Thr-L; D-Alanine; L-Alanine; Ala-Gln; Ala-His; Ala-Leu; D-Alanyl-D-alanine; L-alanylglycine; L alaninylhistidine; L alaninylleucine; L alaninylthreonine; L alaninyltryptophan; D-Allose; Allantoin; AMP; N-Acetyl-D-glucosamine(anhydrous)N-Acetylmuramic acid; D Arabinose; L-Arabinose; Arbutin; L-Arginine; L-Ascorbate; L-Asparagine; Arsenite; Arsenate; L-Aspartate; Butyrate (n-C4:0); Butanesulfonate; Butanesulfonate; Benzoate; Calcium; L-Carnosine; Cellobiose; Cys Gly; Choline; N,N'-diacetylchitobiose; Citrate; Chloride; Carboxymycobactin T (R=8 carbon, final carbon is carboxyl group); CMP; CO2; Carbon monoxide; Co2+; Coprogen; Coprogen unloaded (no Fe(III)); Creatine cytosol; L-Carnitine; Cytosine; Crotonobetaine; Copper; Cu+; Hydrogen cyanide; Cyanate; D-Cysteine; L-Cysteine; Cytidine; Diacetylchitobiose; Deoxyadenosine; DAMP; Decanoate (n-C10:0); DCMP; Deoxycytidine; Dodecanoate (n-C12:0); DGMP; Deoxyguanosine; Dihydroxyacetone; DIMP C10H12N4O7P; Deoxyinosine; Dimethyl sulfide; Dimethyl sulfoxide; Dopamine; Deoxyribose; DTMP; DUMP; Deoxyuridine; 1-deoxy-D-xylulose; D-Xylonate; Enterochelin; Ethanolamine; Ethanesulfonate; Ethanesulfonate; Ethanol; D-Fructose 6-phosphate; Flavin adenine dinucleotide oxidized.

Boundary reactions, extracellular space, both ways: Formaldehyde; Fe2+; Iron (Fe3+); Fe(III)dicitrate; 2-3-dihydroxybenzoylserine trimer-Fe-III; Ferric 2,3-dihydroxybenzoylserine; Fe(III)hydroxamate; Fe(III)hydoxamate, unloaded; Ferrypyoverdine P putida KT2440 specific; Fe-enterobactin; Generic ferrioxamine-Fe-III; Ferroxamine minus Fe(3); FMN C17H19N4O9P; Folate; Formate; Formamide; D-Fructose; D-Fructuronate; L-Fucose; Fumarate; D-Glucose 1-phosphate; Sn-Glycero-3-phosphocholine; Sn-Glycero-3-phosphoethanolamine; Glycerophosphoglycerol; Sn-Glycero-3-phospho-1-inositol; Glycerophosphoserine; D-Glucose 6-phosphate; Alpha-D-Galactose 1-phosphate; Beta D-Galactose; D-Galactose; D Galactosamine C6H13NO5; D-Galactarate; D-Galactonate; L-Galactonate; D Galactarate; Galactitol; D-Galacturonate; D-Glucosamine 6-phosphate; D-Glucosamine; GDP; D-Glucose; Alpha D-glucose; D-Gluconate; D-Glucarate; D-Glucuronate 1-phosphate; D-Glucuronate; L-Glutamine; L-Glutamate; Beta-1,3/1,4-glucan (Barley, n=4, Glc beta1->3,4 Glc); Beta-1,3/1,4-glucan (Barley, n=6, Glc beta1->3,4 Glc); Gly asn L; Gly asp L; Gly-Cys; Glycine; Gly-Gln; Gly glu L; Gly-Leu; Gly-Met; Gly-Phe; Gly pro L C7H12N2O3; Gly-Tyr; D-Glyceraldehyde; Glycine betaine; Glycerol 2-phosphate; Glycerol 3-phosphate; (R)-Glycerate; Glycerol; Glycolate; L glycinylglutamine; L glycinylglutamate; Glycylglycine; Glycine-glycine-glutamine tripeptide; L Glycinylmethionine; Glycylphenylalanine; L glycinylserine; GMP; Guanosine; Oxidized glutathione; Reduced glutathione; GTP; Guanine; Hydrogen; Hydrogen peroxide; H2O; Hydrogen sulfide; H+; Bicarbonate; Hexadecanoate (n-C16:0); Hexadecenoate (n-C16:1); Hexanesulfonate; L-Histidine; L histidinylglycine; L histidinylhistidine; L-Homoserine; Heptanoate; Hydroquinone; Hexanoate (n-C6:0); Hypoxanthine; Isobutanol; Isocitrate; Indole 3 acetaldehyde; L-Idonate; L-Isoleucine; IMP; Indole 3 acetate; Indole; Myo-Inositol; Inosine; Isethionic acid; Iron bound extracellular staphyloferrin A; Iron bound extracellular staphyloferrin B; Isethionate; Potassium; D-Lactate; L-Lactate; Lactose; L-Leucine; Leucylleucine; Lipoate; Laminaribiose; Linoleic acid (all cis C18:2) n-6; L-Lysine; Lysine-glutamine-glycine tripeptide; L-Lyxose; M-Xylene; Alpha Methyl D glucoside; D-Malate; L-Malate; Maltose; Maltoheptaose; Maltohexaose; Maltopentaose; Maltotriose; Maltotetraose; D-Mannose 6-phosphate; D-Mannose; 2(alpha-D-Mannosyl)-D-glycerate; Beta Methylglucoside; Melibiose; Methanol; Met L ala L C8H16N2O3S; D-Methionine; L-Methionine; 1-O-methyl-Beta-D-glucuronate; L methionine R oxide; L Methionine S oxide; L-methionine-R-sulfoxide; L-Methionine Sulfoxide; Magnesium; Myo-Inositol hexakisphosphate.

Boundary reactions, extracellular space, both ways: S-Methyl-L-methionine; Manganese; D-Mannitol; Molybdate; Methanesulfonate; (2R,4S)-2-methyl-2,3,3,4-tetrahydroxytetrahydrofuran; Nitrous oxide; Nicotinate; Ammonium; NMN; Nitrite; Nitrate; Nitric oxide; Nonanoate; O2; Superoxide anion; Oxaloacetate; Octadecanoate (n-C18:0); Octadecenoate (n-C18:1); Octanoate (n-C8:0); D-Ornithine; L Ornithine; Ornithine; Orotate; P-methyltoluene; Phenylacetic acid; Phenylacetaldehyde; Phenylethyl alcohol; Phenethylamine; Penicillin G C16H18N2O4S; Pentanesulfonate; Phosphoenolpyruvate; L-Phenylalanine; 10 Phenyldecanoic acid; 7 Phenylheptanoic acid; 6 Phenylhexanoic acid; Protoheme; 9 Phenylnonanoic acid; 8 Phenyloctanoic acid; 5 phenylvaleric acid; Phosphate; (R)-Pantothenate; Propionate (n-C3:0); Propanal; Phosphonate; Diphosphate; Phenylpropanoate; Phosphonate; L-Proline; L-Prolinylglycine; Proline-histidine-glutamine tripeptide; O-Phospho-L-serine; Pseudouridine; Pentanoate; Putrescine; Petroselaidic acid; Pyridoxamine; Pyridoxal; Pyridoxine; Pyoverdine P putida specific; Pyruvate; Quinate; Alpha-D-Ribose 5-phosphate; Raffinose; D-Ribose; Riboflavin C17H20N4O6; L-Rhamnose; N Ribosylnicotinamide; Sulfur; Salmochelin-S4; Salmochelin-S4-Fe-III; Salicin; D-Sorbitol; Selenate; D-Serine; L-Serine; Serine-glutamine-glycine tripeptide; Siroheme; Shikimate; Selenite; Sulfite; Sulfate; Spermidine; Staphyloferrin A; Staphyloferrin B; Succinate; Sucrose; Sulfoacetate; Sulfoacetate; D-Tagatose; D-tartrate; L-tartrate; Taurine; Thiocyanate; Tetrathionate; Tagatose; Thiamin; L-Threonine; L-Threonine O-3-phosphate; Thymine; Thymidine; Trimethylamine; Trimethylamine N-oxide; 2 4 6 Trinitrotoluene; Toluene; Trehalose; L-Tryptophan; Thiosulfate; Tetradecanoate (n-C14:0); Tetradecenoate (n-C14:1); Trithionate; Tyramine; L-Tyrosine; Phosphotyrosine; UDP-N-acetyl-D-glucosamine; Undecaprenyl diphosphate; Undecaprenyl phosphate; UDP-N-acetyl-D-galactosamine; UDPglucose; UDPgalactose; UDP-D-glucuronate; UMP; Uracil; Urate; Urea; Uridine; Vaccenic acid; D Valine; L-Valine; Xanthine; Xanthosine 5'-phosphate; Xanthosine; Xylotriose; D-Xylose; Xylan (4 backbone units, 1 glcur side chain); Xylobiose; L-Xylulose; Zinc.